Bile acid metabolism in Escherichia coli MP021552 11
Subsystem of AGORA2 Escherichia coli MP021552 11, a genome-scale metabolic model of Escherichia coli MP021552 11, version 2.01. It holds 6 reactions and 2 genes.

1. 7-alpha-hydroxysteroid dehydrogenase (7AHSDH)
   Cholate + NAD+ <=> 3alpha,12alpha-Dihydroxy-7-oxo-5beta-cholanate + H+ + NADH  (cytosol)

2. 7-alpha hydroxysteroid dehydrogenase, NAD+ dependent, cholate specific, periplasmatic (7AHSDHepp)
   Cholate [periplasm] + NAD+ [cytosol] <=> 3alpha,12alpha-Dihydroxy-7-oxo-5beta-cholanate [periplasm] + H+ [cytosol] + NADH [cytosol]

3. 7-alpha hydroxysteroid dehydrogenase, NAD+ dependent, chenodeoxycholate specific, periplasmatic (CDCA7aHSDHepp)
   chenodeoxycholate [periplasm] + NAD+ [cytosol] <=> 7-Dehydrochenodeoxycholate [periplasm] + H+ [cytosol] + NADH [cytosol]

4. Glycodeoxycholate hydrolysis by bile salt hydrolase (EC 3.5.1.24), periplasmatic (GDCABSHepp)
   Glycodeoxycholic Acid + H2O => deoxycholic acid + Glycine + H+  (periplasm)

5. rxn03289 (HC01459OR)
   3alpha,7alpha,12alpha,24-Tetrahydroxy-5beta-cholestanoyl-CoA + NAD+ <=> 3alpha,7alpha,12alpha-trihydroxy-24-oxo-5beta-cholestan-26-oyl-CoA(4-) + H+ + NADH  (cytosol)
   Genes: ECMP02155211_RS22680 or ECMP02155211_RS15455

6. Taurodeoxycholate hydrolysis by bile salt hydrolase (EC 3.5.1.24), periplasmatic (TDCABSHepp)
   H2O + Taurodeoxycholic acid => deoxycholic acid + Taurine  (periplasm)

Genes: ECMP02155211_RS22680, ECMP02155211_RS15455